suberin monomers biosynthesis in Limosilactobacillus reuteri
Subsystem of I49 (AGStecher/OMM12-Resource), a genome-scale metabolic model of Limosilactobacillus reuteri. It holds 48 reactions and 1 gene.

- ATP + CoA + Butyrate => PPi + H+ + AMP + Butyryl-CoA in the cytosol. Butanoate:CoA ligase (AMP-forming) (EC 6.2.1.2, 6.2.1.3), encoded by QQR14803_1. KEGG R01176; MetaNetX MNXR106852.
- ATP + CoA + Ferulate => PPi + H+ + AMP + Feruloyl-CoA in the cytosol. Ferulate:CoA ligase (AMP-forming) (EC 6.2.1.34), no gene assigned. KEGG R02194; MetaNetX MNXR99582.
- ATP + CoA + fa1 => PPi + AMP + fa1coa in the cytosol. FACOAL140(ISO) (EC 6.2.1.2, 6.2.1.3), encoded by QQR14803_1.
- ATP + CoA + fa4 => PPi + AMP + fa4coa in the cytosol. FACOAL150(anteiso) (EC 6.2.1.2, 6.2.1.3), encoded by QQR14803_1.
- ATP + CoA + fa3 => PPi + AMP + fa3coa in the cytosol. FACOAL150(ISO) (EC 6.2.1.2, 6.2.1.3), encoded by QQR14803_1.
- ATP + CoA + fa6 => PPi + AMP + fa6coa in the cytosol. FACOAL160(ISO) (EC 6.2.1.2, 6.2.1.3), encoded by QQR14803_1.
- ATP + CoA + fa12 => PPi + AMP + fa12coa in the cytosol. FACOAL170(anteiso) (EC 6.2.1.2, 6.2.1.3), encoded by QQR14803_1.
- ATP + CoA + fa11 => PPi + AMP + fa11coa in the cytosol. FACOAL170(ISO) (EC 6.2.1.2, 6.2.1.3), encoded by QQR14803_1.
- ATP [cytosol] + CoA [cytosol] + H+ [extracellular space] + Decanoate [extracellular space] => PPi [cytosol] + 2 H+ [cytosol] + AMP [cytosol] + Decanoyl-CoA [cytosol]. fatty-acid-CoA ligase (decanoate transport via vectoral Co-A coupling) (EC 6.2.1.2, 6.2.1.3), encoded by QQR14803_1.
- H2O + Decanoyl-CoA => H+ + CoA + Decanoate in the cytosol. decanoyl-CoA hydrolase (EC 3.1.2.2), no gene assigned. MetaNetX MNXR122908.
- ATP + CoA + Decanoate => PPi + H+ + AMP + Decanoyl-CoA in the cytosol. fatty-acid--CoA ligase (decanoate), peroxisomal (EC 6.2.1.2, 6.2.1.3), encoded by QQR14803_1. MetaNetX MNXR118203.
- ATP [cytosol] + CoA [cytosol] + H+ [extracellular space] + ddca [extracellular space] => PPi [cytosol] + 2 H+ [cytosol] + AMP [cytosol] + Lauroyl-CoA [cytosol]. fatty-acid-CoA ligase (dodecanoate transport via vectoral Co-A coupling) (EC 6.2.1.2, 6.2.1.3), encoded by QQR14803_1.
- H2O + Lauroyl-CoA => H+ + CoA + ddca in the cytosol. lauroyl-CoA hydrolase (EC 3.1.2.2), no gene assigned. MetaNetX MNXR122907.
- ATP + CoA + ddca => PPi + H+ + AMP + Lauroyl-CoA in the cytosol. acyl-coenzyme A ligase (EC 6.2.1.2, 6.2.1.3), encoded by QQR14803_1. MetaNetX MNXR120051.
- ATP [cytosol] + CoA [cytosol] + H+ [extracellular space] + Myristic acid [extracellular space] => PPi [cytosol] + 2 H+ [cytosol] + AMP [cytosol] + Myristoyl-CoA [cytosol]. fatty-acid-CoA ligase (tetradecanoate transport via vectoral Co-A coupling) (EC 6.2.1.2, 6.2.1.3), encoded by QQR14803_1.
- H2O + Myristoyl-CoA => H+ + CoA + Myristic acid in the cytosol. myristoyl-CoA hydrolase (EC 3.1.2.2), no gene assigned. MetaNetX MNXR122906.
- ATP + CoA + Myristic acid => PPi + H+ + AMP + Myristoyl-CoA in the cytosol. acyl-coenzyme A ligase (EC 6.2.1.2, 6.2.1.3), encoded by QQR14803_1.
- ATP [cytosol] + CoA [cytosol] + H+ [extracellular space] + tetradecenoate [extracellular space] => PPi [cytosol] + H+ [cytosol] + AMP [cytosol] + Tetradecenoyl-CoA [cytosol]. fatty-acid-CoA ligase (tetradecenoate transport via vectoral Co-A coupling) (EC 6.2.1.2, 6.2.1.3), encoded by QQR14803_1.
- ATP [cytosol] + CoA [cytosol] + H+ [extracellular space] + Palmitate [extracellular space] => PPi [cytosol] + 2 H+ [cytosol] + AMP [cytosol] + Palmitoyl-CoA [cytosol]. fatty-acid-CoA ligase (hexadecanoate transport via vectoral Co-A coupling) (EC 6.2.1.2, 6.2.1.3), encoded by QQR14803_1.
- H2O + Palmitoyl-CoA => H+ + CoA + Palmitate in the cytosol. Palmitoyl-CoA hydrolase (EC 3.1.2.2), no gene assigned. KEGG R01274; MetaNetX MNXR99131.
- ATP + CoA + Palmitate => PPi + H+ + AMP + Palmitoyl-CoA in the cytosol. Palmitate:CoA ligase (AMP-forming) (EC 6.2.1.2, 6.2.1.3), encoded by QQR14803_1. KEGG R01280; MetaNetX MNXR99153.
- ATP [cytosol] + CoA [cytosol] + H+ [extracellular space] + hexadecenoate [extracellular space] => PPi [cytosol] + H+ [cytosol] + AMP [cytosol] + Hexadecenoyl-CoA [cytosol]. fatty-acid-CoA ligase (hexadecenoate transport via vectoral Co-A coupling) (EC 6.2.1.2, 6.2.1.3), encoded by QQR14803_1.
- ATP [cytosol] + CoA [cytosol] + H+ [extracellular space] + ocdca [extracellular space] => PPi [cytosol] + 2 H+ [cytosol] + AMP [cytosol] + strcoa [cytosol]. fatty-acid-CoA ligase (octadecanoate transport via vectoral Co-A coupling) (EC 6.2.1.2, 6.2.1.3), encoded by QQR14803_1.
- H2O + strcoa => H+ + CoA + ocdca in the cytosol. Stearoyl-CoA hydrolase (EC 3.1.2.2), no gene assigned. KEGG R08174; MetaNetX MNXR99133.
- ATP + CoA + ocdca => PPi + H+ + AMP + strcoa in the cytosol. acyl-coenzyme A ligase (EC 6.2.1.2, 6.2.1.3), encoded by QQR14803_1. MetaNetX MNXR99164.
- ATP [cytosol] + CoA [cytosol] + H+ [extracellular space] + octadecenoate [extracellular space] => PPi [cytosol] + H+ [cytosol] + AMP [cytosol] + Octadecenoyl-CoA [cytosol]. fatty-acid-CoA ligase (octadecenoate transport via vectoral Co-A coupling) (EC 6.2.1.2, 6.2.1.3), encoded by QQR14803_1.
- ATP [cytosol] + CoA [cytosol] + H+ [extracellular space] + Hexanoate [extracellular space] => PPi [cytosol] + 2 H+ [cytosol] + AMP [cytosol] + Hexanoyl-CoA [cytosol]. fatty-acid-CoA ligase (hexanoate transport via vectoral Co-A coupling) (EC 6.2.1.2, 6.2.1.3), encoded by QQR14803_1.
- ATP [cytosol] + CoA [cytosol] + H+ [extracellular space] + octanoate [extracellular space] => PPi [cytosol] + 2 H+ [cytosol] + AMP [cytosol] + Octanoyl-CoA [cytosol]. fatty-acid-CoA ligase (octanoate transport via vectoral Co-A coupling) (EC 6.2.1.2, 6.2.1.3), encoded by QQR14803_1.
- ATP + CoA + octanoate => PPi + H+ + AMP + Octanoyl-CoA in the cytosol. octanoyl-CoA ligase (EC 6.2.1.2, 6.2.1.3), encoded by QQR14803_1. MetaNetX MNXR99205.
- ATP + CoA + octadecynoate => PPi + AMP + Octadecynoyl-CoA in the cytosol. fatty-acid--CoA ligase (octadecynoate) (EC 6.2.1.2, 6.2.1.3), encoded by QQR14803_1.
- ATP + CoA + Fatty acid (Iso-C16:1) <=> PPi + H+ + AMP + Iso-C16:1 CoA in the cytosol. fatty-acid--CoA ligase (Iso-C16:1) (EC 6.2.1.2, 6.2.1.3), encoded by QQR14803_1.
- ATP + CoA + Fatty acid (Anteiso-C17:1) <=> PPi + H+ + AMP + Anteiso-C17:1 CoA in the cytosol. fatty-acid--CoA ligase (anteiso-C17:1) (EC 6.2.1.2, 6.2.1.3), encoded by QQR14803_1.
- ATP + CoA + Fatty acid (Iso-C17:1) <=> PPi + H+ + AMP + Iso-C17:1 CoA in the cytosol. fatty-acid--CoA ligase (Iso-C17:1) (EC 6.2.1.2, 6.2.1.3), encoded by QQR14803_1.
- ATP + CoA + fa1 => PPi + AMP + Iso-C14:0 CoA in the cytosol. fatty-acid--CoA ligase (Iso-C14:0) (EC 6.2.1.2, 6.2.1.3), encoded by QQR14803_1.
- ATP + CoA + fa4 => PPi + AMP + Anteiso-C15:0 CoA in the cytosol. fatty-acid--CoA ligase (anteiso-C15:0) (EC 6.2.1.2, 6.2.1.3), encoded by QQR14803_1.
- ATP + CoA + fa3 => PPi + AMP + Iso-C15:0 CoA in the cytosol. fatty-acid--CoA ligase (Iso-C15:0) (EC 6.2.1.2, 6.2.1.3), encoded by QQR14803_1.
- ATP + CoA + fa6 => PPi + AMP + Iso-C16:0 CoA in the cytosol. fatty-acid--CoA ligase (Iso-C16:0) (EC 6.2.1.2, 6.2.1.3), encoded by QQR14803_1.
- ATP + CoA + fa11 => PPi + AMP + Iso-C17:0 CoA in the cytosol. fatty-acid--CoA ligase (Iso-C17:0) (EC 6.2.1.2, 6.2.1.3), encoded by QQR14803_1.
- H2O + Icosanoyl-CoA => 2 H+ + CoA + Arachidic acid in the cytosol. Icosanoyl-CoA hydrolase (EC 3.1.2.2), no gene assigned. KEGG R08175; MetaNetX MNXR111749.
- H2O + Oleoyl-CoA => H+ + CoA + Oleate in the cytosol. Oleoyl-CoA hydrolase (EC 3.1.2.2), no gene assigned. KEGG R08176; MetaNetX MNXR111750.
- ATP + CoA + Oleate => PPi + H+ + AMP + cis-octadec-9-enoyl-coa in the cytosol. acyl coa transferase (c18:1(c9)) (EC 6.2.1.2, 6.2.1.3), encoded by QQR14803_1. MetaNetX MNXR122919.
- H2O + Linoleoyl-CoA => 2 H+ + CoA + Linoleate in the cytosol. Linoleoyl-CoA hydrolase (EC 3.1.2.2), no gene assigned. KEGG R08177; MetaNetX MNXR99136.
- H2O + alpha-Linolenoyl-CoA => 2 H+ + CoA + Linolenate in the cytosol. rxn11713 (EC 3.1.2.2), no gene assigned. KEGG R08178; MetaNetX MNXR99138.
- H2O + (5Z,8Z,11Z,14Z,17Z)-Icosapentaenoyl-CoA => 2 H+ + CoA + Eicosapentaenoic acid in the cytosol. rxn11714 (EC 3.1.2.2), no gene assigned. KEGG R08179; MetaNetX MNXR111751.
- H2O + (4Z,7Z,10Z,13Z,16Z,19Z)-Docosahexaenoyl-CoA => 2 H+ + CoA + Docosahexaenoic acid in the cytosol. rxn11715 (EC 3.1.2.2), no gene assigned. KEGG R08180; MetaNetX MNXR111752.
- H2O + gamma-Linolenoyl-CoA => 2 H+ + CoA + Gamolenic acid in the cytosol. rxn11716 (EC 3.1.2.2), no gene assigned. KEGG R08181; MetaNetX MNXR111753.
- H2O + 8,11,14-Icosatrienoyl-CoA => 2 H+ + CoA + 8,11,14-Icosatrienoate in the cytosol. rxn11717 (EC 3.1.2.2), no gene assigned. KEGG R08182; MetaNetX MNXR111754.
- H2O + Arachidonyl-CoA => 2 H+ + CoA + Arachidonate in the cytosol. rxn11718 (EC 3.1.2.2), no gene assigned. KEGG R08183; MetaNetX MNXR111755.